One subsystem of Oscillatoria-nigro-viridis (paromita98/RECONSTRUCTION-OF-GENOME-SCALE-METABOLIC-MODEL), a genome-scale metabolic model of an organism or community that the file does not name: 25 reactions and 6 genes.

1. (S)-malate:NAD+ oxidoreductase, EC 1.1.1.37
   NAD + L-Malate <=> H+ + NADH + Oxaloacetate  (cytosol)
   Genes: NC_019729_1_5493174_5493995

2. (S)-malate hydro-lyase (fumarate-forming), EC 4.2.1.2
   L-Malate <=> H2O + Fumarate  (cytosol)
   Genes: NC_019729_1_2563492_2564862

3. fumarate reductase, EC 1.3.5.1
   Fumarate + Menaquinol 8 => Succinate + Menaquinone 8  (cytosol)

4. Succinate:CoA ligase (ADP-forming), EC 6.2.1.5
   ATP + CoA + Succinate <=> Phosphate + ADP + Succinyl-CoA  (cytosol)

5. fumarate reductase complex (i.e. FRD, involved in anaerobic respiration, repressed in aerobic respiration), EC 1.3.5.1
   Succinate + Ubiquinone-8 => Fumarate + Ubiquinol-8  (cytosol)
   Genes: NC_019729_1_870793_869066

6. fumarate reductase, EC 1.3.5.1
   Fumarate + 2-Demethylmenaquinol 8 => Succinate + 2-Demethylmenaquinone 8  (cytosol)

7. Succinic dehydrogenase, EC 1.3.5.1
   Succinate + Ubiquinone-6 => Fumarate + Ubiquinol-6  (cytosol)
   Genes: NC_019729_1_870793_869066

8. succinate dehydrogenase (menaquinol 7:0 proton), EC 1.3.5.1
   Fumarate [cytosol] + mql7 [extracellular space] <=> Succinate [cytosol] + Menaquinone 7 [extracellular space]

9. succinate dehydrogenase (methylmenaquinol 7: 0proton), EC 1.3.5.1
   Fumarate [cytosol] + methymenaquinol 7 [extracellular space] => Succinate [cytosol] + methylmenaquinone 7 [extracellular space]

10. citrate hydroxymutase, EC 4.2.1.3, 4.2.1.4
   Citrate <=> Isocitrate  (cytosol)
   Genes: NC_019729_1_5505146_5507746

11. Isocitrate:NADP+ oxidoreductase (decarboxylating), EC 1.1.1.42
   NADP + Isocitrate => CO2 + 2-Oxoglutarate + NADPH  (cytosol)
   Genes: NC_019729_1_5228460_5229875

12. Isocitrate:NADP+ oxidoreductase (decarboxylating), EC 1.1.1.42
   NADP + Isocitrate <=> H+ + NADPH + Oxalosuccinate  (cytosol)
   Genes: NC_019729_1_5228460_5229875

13. oxalosuccinate carboxy-lyase (2-oxoglutarate-forming), EC 1.1.1.42
   H+ + Oxalosuccinate => CO2 + 2-Oxoglutarate  (cytosol)
   Genes: NC_019729_1_5228460_5229875

14. Isocitrate:NADP+ oxidoreductase, EC 1.1.1.42
   NADP + D-threo-Isocitric acid <=> H+ + NADPH + Oxalosuccinate  (cytosol)
   Genes: NC_019729_1_5228460_5229875

15. Isocitrate:NADP+ oxidoreductase, EC 1.1.1.42
   NADP + D-erythro-Isocitric acid <=> H+ + NADPH + Oxalosuccinate  (cytosol)
   Genes: NC_019729_1_5228460_5229875

16. isocitrate hydro-lyase (cis-aconitate-forming), EC 4.2.1.3, 4.2.1.4
   Isocitrate <=> H2O + cis-Aconitate  (cytosol)
   Genes: NC_019729_1_5505146_5507746

17. citrate hydro-lyase (cis-aconitate-forming), EC 4.2.1.3, 4.2.1.4
   Citrate <=> H2O + cis-Aconitate  (cytosol)
   Genes: NC_019729_1_5505146_5507746

18. isocitrate hydro-lyase (cis-aconitate-forming), EC 4.2.1.3, 4.2.1.4
   D-threo-Isocitric acid <=> H2O + cis-Aconitate  (cytosol)
   Genes: NC_019729_1_5505146_5507746

19. isocitrate hydro-lyase (cis-aconitate-forming), EC 4.2.1.3, 4.2.1.4
   D-erythro-Isocitric acid <=> H2O + cis-Aconitate  (cytosol)
   Genes: NC_019729_1_5505146_5507746

20. Itaconate:CoA ligase (ADP-forming), EC 6.2.1.5
   H+ + ATP + CoA + Itaconate <=> Phosphate + ADP + Itaconyl-CoA  (cytosol)

21. pyruvate ferredoxin oxidoreductase, EC 1.2.7.1
   H+ + CO2 + Acetyl-CoA + 2 Reducedferredoxin <=> Pyruvate + CoA + 2 Oxidizedferredoxin  (cytosol)
   Genes: NC_019729_1_1688221_1691799

22. citrate hydroxymutase, EC 4.2.1.3, 4.2.1.4
   Citrate <=> D-threo-Isocitric acid  (cytosol)
   Genes: NC_019729_1_5505146_5507746

23. Isocitrate:NADP+ oxidoreductase (decarboxylating), EC 1.1.1.42
   NADP + D-threo-Isocitric acid => CO2 + 2-Oxoglutarate + NADPH  (cytosol)
   Genes: NC_019729_1_5228460_5229875

24. citrate hydroxymutase, EC 4.2.1.3, 4.2.1.4
   Citrate <=> D-erythro-Isocitric acid  (cytosol)
   Genes: NC_019729_1_5505146_5507746

25. Isocitrate:NADP+ oxidoreductase (decarboxylating), EC 1.1.1.42
   NADP + D-erythro-Isocitric acid => CO2 + 2-Oxoglutarate + NADPH  (cytosol)
   Genes: NC_019729_1_5228460_5229875

Subsystem: reductive TCA cycle I